Anaplerotic Reactions in an organism or community that the file does not name
Subsystem of 1167 (emmaatlls/git_repository_emma), a genome-scale metabolic model of an organism or community that the file does not name. It holds 7 reactions and 10 genes.
The model file names no subsystems; reactions are grouped by the subsystem or pathway that their identifiers have in BiGG, VMH, KEGG or MetaCyc, so a group may be only a fragment of its pathway.

- Isocitrate → Glyoxylate + Succinate in the cytosol. Isocitrate lyase (EC 4.1.3.1), encoded by BDLOJB_03261. Rhea 13245, 13246; KEGG R00479; MetaNetX MNXR100789.
- Acetyl-CoA + Glyoxylate + H2O → CoA + H+ + L-Malate in the cytosol. Malate synthase (EC 2.3.3.9), encoded by BDLOJB_03260. Rhea 18181, 18182; KEGG R00472; MetaNetX MNXR101347.
- L-Malate + NADP+ → CO2 + NADPH + Pyruvate in the cytosol. Malic enzyme (NADP) (EC 1.1.1.40), encoded by BDLOJB_03166. Rhea 18253, 18254; KEGG R00216; MetaNetX MNXR101443.
- H2O + Diphosphate → H+ + 2 Phosphate in the cytosol. Inorganic diphosphatase (EC 3.6.1.1), encoded by BDLOJB_00720 or BDLOJB_02925 or BDLOJB_02980 or BDLOJB_02981. Rhea 24576, 24577; KEGG R00004; MetaNetX MNXR100808.
- H2O + Inorganic triphosphate → H+ + Phosphate + Diphosphate in the cytosol. Inorganic triphosphatase (EC 3.6.1.25), encoded by BDLOJB_00720 or BDLOJB_02925. Rhea 14157, 14158; KEGG R00138; MetaNetX MNXR103069.
- CO2 + H2O + Phosphoenolpyruvate → H+ + Oxaloacetate + Phosphate in the cytosol. Phosphoenolpyruvate carboxylase (EC 4.1.1.31), encoded by BDLOJB_02229 or BDLOJB_04989. Rhea 23072, 23073; KEGG R00345; MetaNetX MNXR103096.
- ATP + Oxaloacetate → ADP + CO2 + Phosphoenolpyruvate in the cytosol. Phosphoenolpyruvate carboxykinase (EC 4.1.1.49), encoded by BDLOJB_02853. Rhea 18617, 18618; KEGG R00341; MetaNetX MNXR103099.

Genes: BDLOJB_03261, BDLOJB_03260, BDLOJB_03166, BDLOJB_00720, BDLOJB_02925, BDLOJB_02980, BDLOJB_02981, BDLOJB_02229, BDLOJB_04989, BDLOJB_02853